One subsystem of blankName (saracardoso/Metabolic_Models), a genome-scale metabolic model of Homo sapiens: 4034 reactions and 586 genes (part 10 of 20).

1592. MAR00183
   undecylic acid [extracellular] => undecylic acid [cytosol]
   Genes: SLC27A6 or FABP3 or SLC27A1 or CD36 or SLC27A3 or FABP2 or FABP1 or FABP7 or FABP5 or SLC27A4 or FABP6 or FABP4 or FABP12 or FABP9 Closed in the default model.

1593. MAR00164
   valeric acid [extracellular] <=> valeric acid [cytosol]
   Genes: SLC27A6 or FABP3 or SLC27A1 or CD36 or SLC27A3 or FABP2 or FABP1 or FABP7 or FABP5 or SLC27A4 or FABP6 or FABP4 or FABP12 or FABP9

1594. MAR00440
   phytanic acid [extracellular] => phytanic acid [cytosol]

1595. MAR03478
   phytanic acid [cytosol] => phytanic acid [peroxisome]

1596. MAR00470
   ATP [cytosol] + bile-PC pool [cytosol] + H2O [cytosol] => ADP [cytosol] + bile-PC pool [extracellular] + H+ [cytosol] + Pi [cytosol]
   Genes: ABCB4
   Evidence: PMID 12663868, 16622704, 17404808

1597. MAR00770
   glucosylceramide pool [cytosol] <=> glucosylceramide pool [extracellular]
   Genes: GLTP

1598. Endocytosis of Glucosylceramide
   ATP [Golgi apparatus] + glucosylceramide pool [extracellular] + H2O [Golgi apparatus] => ADP [Golgi apparatus] + glucosylceramide pool [Golgi apparatus] + H+ [Golgi apparatus] + Pi [Golgi apparatus] Closed in the default model.

1599. MAR08146
   glucosylceramide pool [cytosol] <=> glucosylceramide pool [Golgi apparatus]
   Genes: CERT1

1600. Vesicle Transport of Glucosylceramide from Golgi to Extracellular
   glucosylceramide pool [Golgi apparatus] => glucosylceramide pool [extracellular] Closed in the default model.

1601. Endocytosis of Glucosylceramide
   ATP [lysosome] + glucosylceramide pool [extracellular] + H2O [lysosome] => ADP [lysosome] + glucosylceramide pool [lysosome] + H+ [lysosome] + Pi [lysosome] Closed in the default model.

1602. MAR00782
   sphingosine-1-phosphate [cytosol] => sphingosine-1-phosphate [extracellular] Closed in the default model.

1603. MAR03858
   D-lactate [extracellular] + H+ [extracellular] => D-lactate [cytosol] + H+ [cytosol]
   Genes: SLC16A8 or SLC16A6 or SLC16A7 or SLC16A3 or SLC16A1 or SLC16A4 or SLC16A5

1604. MAR08513
   D-lactate [cytosol] + H+ [cytosol] <=> D-lactate [mitochondria] + H+ [mitochondria]
   Genes: SLC16A1

1605. MAR03959
   O2- [cytosol] => O2- [extracellular] Closed in the default model.

1606. MAR03964
   ATP + H2O => ADP + H+ + Pi  (cytosol) Closed in the default model.

1607. MAR04062
   pyridoxal [cytosol] <=> pyridoxal [extracellular]
   Evidence: PMID 14977409, 4469603

1608. MAR04063
   pyridoxal-phosphate [cytosol] <=> pyridoxal-phosphate [extracellular]
   Evidence: PMID 14977409

1609. MAR04249
   xanthurenate [cytosol] <=> xanthurenate [extracellular]
   Evidence: PMID 18124509, 6027578

1610. MAR04432
   methylimidazoleacetic acid [cytosol] <=> methylimidazoleacetic acid [extracellular]

1611. MAR04847
   adenine [cytosol] <=> adenine [extracellular]
   Genes: SLC29A2
   Evidence: PMID 12838422, 168203, 3728675, 8438778, 12006583, 14747464, 16595656, 17187757, 17279066, 6778226, 7479738, 7419607, 1260500

1612. MAR04848
   hypoxanthine [cytosol] <=> hypoxanthine [extracellular]
   Genes: SLC29A2
   Evidence: PMID 12838422, 168203, 3728675, 8438778, 12006583, 14747464, 16595656, 17187757, 17279066, 6778226, 7479738, 7419607, 1260500

1613. MAR04873
   NH3 [cytosol] => NH3 [extracellular]
   Genes: RHAG
   Evidence: PMID 3888072 Closed in the default model.

1614. MAR04882
   uracil [cytosol] <=> uracil [extracellular]
   Genes: SLC29A2
   Evidence: PMID 12838422, 168203, 3728675, 8438778, 12006583, 14747464, 16595656, 17187757, 17279066, 6778226, 7479738, 7419607, 1260500

1615. MAR04885
   H2O [cytosol] => H2O [extracellular]
   Genes: AQP6 or SLC5A1 or AQP8 or AQP10 or AQP5 or AQP7 or AQP3 or AQP2 or AQP4 or AQP1 or AQP7B
   Evidence: PMID 3888072, 4684694 Closed in the default model.

1616. MAR04896
   O2 [cytosol] <=> O2 [extracellular]

1617. MAR04910
   3 Na+ [extracellular] + Pi [extracellular] => 3 Na+ [cytosol] + Pi [cytosol]
   Genes: SLC17A2 or SLC17A3 or SLC17A1 or SLC34A1 or SLC17A4 or SLC34A2
   Evidence: PMID 12750889, 12759754, 12806205, 12811560 Closed in the default model.

1618. MAR04911
   3 Na+ [extracellular] + 2 Pi [extracellular] => 3 Na+ [cytosol] + 2 Pi [cytosol]
   Genes: SLC20A1 or SLC20A2

1619. MAR04912
   2 Na+ [extracellular] + Pi [extracellular] => 2 Na+ [cytosol] + Pi [cytosol]
   Genes: SLC20A1 or SLC20A2 or SLC34A3 Closed in the default model.

1620. MAR04919
   CO2 [cytosol] <=> CO2 [extracellular]
   Evidence: PMID 3888072, 911815

1621. MAR04938
   3 Na+ [extracellular] + succinate [extracellular] => 3 Na+ [cytosol] + succinate [cytosol]
   Genes: SLC13A3
   Evidence: PMID 12739168, 12915942 Closed in the default model.

1622. MAR04939
   2 Na+ [extracellular] + succinate [extracellular] => 2 Na+ [cytosol] + succinate [cytosol]
   Genes: SLC13A2

1623. MAR04947
   UTP [cytosol] => UTP [extracellular]
   Evidence: PMID 179827, 9305892 Closed in the default model.

1624. MAR04948
   acetaldehyde [cytosol] <=> acetaldehyde [extracellular]

1625. MAR04949
   urea [cytosol] <=> urea [extracellular]
   Genes: AQP9 or SLC14A2 or SLC14A1
   Evidence: PMID 10505683, 10747366, 11546670, 12571750, 12856182, 8514890, 9124577

1626. MAR04969
   nicotinamide [cytosol] <=> nicotinamide [extracellular]
   Evidence: PMID 17928533

1627. MAR04980
   thymine [cytosol] <=> thymine [extracellular]
   Genes: SLC29A2
   Evidence: PMID 12838422, 168203, 3728675, 8438778, 12006583, 14747464, 16595656, 17187757, 17279066, 6778226, 7479738, 7419607, 1260500

1628. MAR04985
   guanine [cytosol] <=> guanine [extracellular]
   Genes: SLC29A2
   Evidence: PMID 12838422, 168203, 3728675, 8438778, 12006583, 14747464, 16595656, 17187757, 17279066, 6778226, 7479738, 7419607, 1260500

1629. MAR04990
   H2S [cytosol] <=> H2S [extracellular]

1630. MAR04993
   pyridoxine [cytosol] <=> pyridoxine [extracellular]
   Evidence: PMID 14977409

1631. MAR04994
   spermidine [cytosol] <=> spermidine [extracellular]
   Genes: SLC22A1
   Evidence: PMID 1526979

1632. MAR04996
   glucosamine [extracellular] => glucosamine [cytosol]
   Genes: SLC2A1 or SLC2A2 or SLC2A4
   Evidence: PMID 12750891

1633. MAR05000
   ethanol [cytosol] <=> ethanol [extracellular]

1634. MAR05002
   ribitol [cytosol] <=> ribitol [extracellular]
   Evidence: PMID 15234337

1635. MAR05005
   bilirubin [extracellular] + Na+ [extracellular] => bilirubin [cytosol] + Na+ [cytosol]
   Genes: CP
   Evidence: PMID 11023036, 1554704, 18021224, 4553030, 8725559 Closed in the default model.

1636. MAR05009
   NO [cytosol] <=> NO [extracellular]

1637. MAR05010
   pyridoxamine [cytosol] <=> pyridoxamine [extracellular]
   Evidence: PMID 14977409

1638. MAR05011
   methylglyoxal [cytosol] <=> methylglyoxal [extracellular]

1639. MAR05020
   D-3-amino-isobutanoate [cytosol] => D-3-amino-isobutanoate [extracellular]

1640. MAR05023
   NH4+ [cytosol] => NH4+ [extracellular]
   Genes: RHAG Closed in the default model.

1641. MAR05198
   albumin [cytosol] => albumin [extracellular]
   Evidence: PMID 15843442, 2396980, 3578517, 9160046 Closed in the default model.

1642. MAR05197
   albumin [extracellular] => albumin [lysosome]
   Evidence: PMID 15843442, 2396980, 3578517, 9160046 Closed in the default model.

1643. MAR05200
   antichymotrypsin [cytosol] => antichymotrypsin [extracellular] Closed in the default model.

1644. MAR05199
   antichymotrypsin [extracellular] => antichymotrypsin [lysosome] Closed in the default model.

1645. MAR05202
   antitrypsin [cytosol] <=> antitrypsin [extracellular]
   Evidence: PMID 12023832, 15843442, 2396980, 3578517, 7544533, 9160046

1646. MAR05201
   antitrypsin [extracellular] => antitrypsin [lysosome]
   Evidence: PMID 12023832, 15843442, 2396980, 3578517, 7544533, 9160046 Closed in the default model.

1647. MAR05206
   apoA1 [cytosol] <=> apoA1 [extracellular]
   Evidence: PMID 15976321, 16680030

1648. MAR05204
   apoA1 [extracellular] => apoA1 [lysosome]
   Evidence: PMID 12006608 Closed in the default model.

1649. MAR05213
   fibrinogen [cytosol] => fibrinogen [extracellular]
   Evidence: PMID 10766195, 11460506, 18676163, 2695254 Closed in the default model.

1650. MAR05212
   fibrinogen [extracellular] => fibrinogen [lysosome]
   Evidence: PMID 10766195, 11460506, 18676163, 2695254 Closed in the default model.

1651. MAR05215
   haptoglobin [cytosol] => haptoglobin [extracellular] Closed in the default model.

1652. MAR05214
   haptoglobin [extracellular] => haptoglobin [lysosome] Closed in the default model.

1653. MAR05216
   plasminogen [cytosol] => plasminogen [extracellular] Closed in the default model.

1654. MAR05217
   plasminogen [extracellular] => plasminogen [lysosome] Closed in the default model.

1655. MAR05219
   prothrombin [cytosol] => prothrombin [extracellular] Closed in the default model.

1656. MAR05218
   prothrombin [extracellular] => prothrombin [lysosome] Closed in the default model.

1657. MAR05221
   MAM00186c [cytosol] <=> MAM00186s [extracellular]

1658. MAR05220
   MAM00186s [extracellular] => MAM00186l [lysosome] Closed in the default model.

1659. MAR05231
   LPL [cytosol] => LPL [extracellular] Closed in the default model.

1660. MAR05232
   HDL remnant [extracellular] => HDL remnant [lysosome] Closed in the default model.

1661. MAR05236
   HDL [endoplasmic reticulum] => HDL [extracellular] Closed in the default model.

1662. MAR05237
   LDL remnant [extracellular] => LDL remnant [lysosome]

1663. MAR05240
   LDL [endoplasmic reticulum] => LDL [extracellular] Closed in the default model.

1664. MAR05246
   chylomicron remnant [extracellular] => chylomicron remnant [lysosome]
   Genes: LDLR

1665. MAR05295, EC 3.6.3.9
   ATP [cytosol] + H2O [cytosol] + K+ [extracellular] + Na+ [cytosol] => ADP [cytosol] + H+ [cytosol] + K+ [cytosol] + Na+ [extracellular] + Pi [cytosol]
   Genes: (ATP1B4 and FXYD2 and ATP1A1) or (ATP1A2 and ATP1B2 and FXYD2) or (ATP1A2 and ATP1B3 and FXYD2) or (ATP1B4 and ATP1A3 and FXYD2) or (ATP1A3 and FXYD2 and ATP1B1) or (ATP1A3 and ATP1B2 and FXYD2) or (ATP1B3 and ATP1A3 and FXYD2) or (ATP1B4 and ATP1A4 and FXYD2) or (ATP1A4 and FXYD2 and ATP1B1) or (ATP1B2 and ATP1A4 and FXYD2) or (ATP1B3 and ATP1A4 and FXYD2) or (FXYD2 and ATP1B1 and ATP1A1) or (ATP1B2 and FXYD2 and ATP1A1) or (ATP1B3 and FXYD2 and ATP1A1) or (ATP1A2 and ATP1B4 and FXYD2) or (ATP1A2 and FXYD2 and ATP1B1)
   Evidence: PMID 2835623, 6258180

1666. MAR05296
   methanol [cytosol] <=> methanol [extracellular]

1667. MAR05303
   ATP [cytosol] <=> ATP [extracellular]
   Evidence: PMID 10913128, 11147574, 11557556, 12269403, 14613890, 15210701, 15958381, 17124168, 179827, 18697206, 3031070, 3244197, 9305892

1668. MAR05413
   H+ [extracellular] + Pi [extracellular] => H+ [cytosol] + Pi [cytosol]
   Genes: SLC20A1 or SLC20A2

1669. MAR05429
   ATP [cytosol] + H2O [cytosol] + 2 K+ [extracellular] + 3 Na+ [cytosol] => ADP [cytosol] + H+ [cytosol] + 2 K+ [cytosol] + 3 Na+ [extracellular] + Pi [cytosol]
   Genes: (ATP1B4 and FXYD2 and ATP1A1) or (ATP1A2 and ATP1B2 and FXYD2) or (ATP1A2 and ATP1B3 and FXYD2) or (ATP1B4 and ATP1A3 and FXYD2) or (ATP1A3 and FXYD2 and ATP1B1) or (ATP1A3 and ATP1B2 and FXYD2) or (ATP1B3 and ATP1A3 and FXYD2) or (ATP1B4 and ATP1A4 and FXYD2) or (ATP1A4 and FXYD2 and ATP1B1) or (ATP1B2 and ATP1A4 and FXYD2) or (ATP1B3 and ATP1A4 and FXYD2) or (FXYD2 and ATP1B1 and ATP1A1) or (ATP1B2 and FXYD2 and ATP1A1) or (ATP1B3 and FXYD2 and ATP1A1) or (ATP1A2 and ATP1B4 and FXYD2) or (ATP1A2 and FXYD2 and ATP1B1)

1670. MAR05430
   H+ [cytosol] + Na+ [extracellular] => H+ [extracellular] + Na+ [cytosol]
   Genes: SLC9A3 or SLC9A1 or SLC9A2 or SLC9A5 or SLC9A4 or SLC9A9 Closed in the default model.

1671. MAR05433
   K+ [cytosol] => K+ [extracellular]
   Genes: (ABCC8 and KCNJ8) or (ABCC9 and KCNJ8) or (ABCC8 and KCNJ11) or (ABCC9 and KCNJ11) Closed in the default model.

1672. MAR05435
   2 Na+ [extracellular] + taurolithocholate [extracellular] => 2 Na+ [cytosol] + taurolithocholate [cytosol]
   Genes: SLC10A1 or SLC10A2
   Evidence: PMID 11076396, 11819755, 17404808, 6384004 Closed in the default model.

1673. MAR05436
   glycolithocholate [extracellular] + 2 Na+ [extracellular] => glycolithocholate [cytosol] + 2 Na+ [cytosol]
   Genes: SLC10A1 or SLC10A2
   Evidence: PMID 11076396, 11819755, 17404808, 6384004 Closed in the default model.

1674. MAR05437
   2 Na+ [extracellular] + tauroursodeoxycholate [extracellular] => 2 Na+ [cytosol] + tauroursodeoxycholate [cytosol]
   Genes: SLC10A1 or SLC10A2
   Evidence: PMID 11076396, 11819755, 17404808, 6384004 Closed in the default model.

1675. MAR05438
   glycoursodeoxycholate [extracellular] + 2 Na+ [extracellular] => glycoursodeoxycholate [cytosol] + 2 Na+ [cytosol]
   Genes: SLC10A1 or SLC10A2
   Evidence: PMID 11076396, 11819755, 17404808, 6384004 Closed in the default model.

1676. MAR05440
   bilirubin [extracellular] => bilirubin [cytosol]
   Evidence: PMID 12883891, 12856180, 11023036, 1554704, 18021224, 4553030, 793184, 8725559, 8781017, 12739169 Closed in the default model.

1677. MAR05993
   citrate [extracellular] + H+ [extracellular] => citrate [cytosol] + H+ [cytosol]

1678. MAR05994
   citrate [extracellular] + Na+ [extracellular] => citrate [cytosol] + Na+ [cytosol]
   Genes: SLC13A2 or SLC13A5 Closed in the default model.

1679. MAR05995
   citrate [extracellular] + 2 Na+ [extracellular] => citrate [cytosol] + 2 Na+ [cytosol]
   Genes: SLC13A2 Closed in the default model.

1680. MAR05996
   citrate [extracellular] + 3 Na+ [extracellular] => citrate [cytosol] + 3 Na+ [cytosol]
   Genes: SLC7A6 or SLC13A3
   Evidence: PMID 12739168, 12915942 Closed in the default model.

1681. MAR05997
   citrate [extracellular] + 4 Na+ [extracellular] => citrate [cytosol] + 4 Na+ [cytosol]
   Genes: SLC13A5
   Evidence: PMID 12915942 Closed in the default model.

1682. MAR06057
   Na+ [extracellular] + Pi [extracellular] => Na+ [cytosol] + Pi [cytosol]
   Genes: SLC17A1
   Evidence: PMID 12811560 Closed in the default model.

1683. MAR06247
   prostaglandin F2alpha [extracellular] => prostaglandin F2alpha [cytosol]
   Genes: SLC22A2 or SLC22A3 or SLCO2A1 or SLC22A1
   Evidence: PMID 12883891, 12856180, 11023036, 1554704, 18021224, 4553030, 793184, 8725559, 8781017, 12739169 Closed in the default model.

1684. MAR06252
   20-hydroxy-arachidonate [cytosol] => 20-hydroxy-arachidonate [extracellular]
   Evidence: PMID 12883891, 12856180, 11023036, 1554704, 18021224, 4553030, 793184, 8725559, 8781017, 12739169 Closed in the default model.

1685. MAR06266
   prostaglandin D2 [extracellular] => prostaglandin D2 [cytosol]
   Genes: SLCO2A1
   Evidence: PMID 12883891, 12856180, 11023036, 1554704, 18021224, 4553030, 793184, 8725559, 8781017, 12739169 Closed in the default model.

1686. MAR06406
   ATP [cytosol] + H2O [cytosol] + lipoic acid [extracellular] + 2 Na+ [extracellular] => ADP [cytosol] + H+ [cytosol] + lipoic acid [cytosol] + 2 Na+ [cytosol] + Pi [cytosol]
   Genes: SLC5A6
   Evidence: PMID 16415531

1687. MAR06424
   alpha-tocotrienol [cytosol] <=> alpha-tocotrienol [extracellular]

1688. MAR06439
   gamma-tocotrienol [extracellular] => gamma-tocotrienol [cytosol]

1689. MAR06440
   gamma-tocotrienol [cytosol] => gamma-tocotrienol [endoplasmic reticulum] Closed in the default model.

1690. MAR06462
   gamma-tocopherol [cytosol] <=> gamma-tocopherol [extracellular]

1691. MAR06474
   alpha-tocopherol [cytosol] <=> alpha-tocopherol [extracellular]
   Genes: NPC1L1 and SCARB1

1692. MAR06512
   FAD [cytosol] <=> FAD [extracellular]
   Genes: MTREX or PHPT1 or MTMR1 or PLPP1 or TRNT1 or MTMR2 or SGPP1 or MTMR6 or PLPP2 or PLPP3 or SGPP2
   Evidence: PMID 14977409, 17466261

1693. MAR06516
   hydrogen-cyanide [cytosol] <=> hydrogen-cyanide [extracellular]

1694. MAR06628
   retinol [extracellular] => retinol [cytosol]
   Genes: (RBP1 and STRA6 and RBP4) or (RBP2 and STRA6 and RBP4)

1695. MAR06629
   retinol [cytosol] <=> retinol [endoplasmic reticulum]

1696. MAR07109
   benzo[a]pyrene [extracellular] => benzo[a]pyrene [cytosol]

1697. MAR07111
   naphthalene [extracellular] => naphthalene [cytosol]

1698. MAR07113
   aflatoxin B1 [extracellular] => aflatoxin B1 [cytosol]

1699. MAR07115
   trichloroethene [extracellular] => trichloroethene [cytosol]

1700. MAR07117
   bromobenzene [extracellular] => bromobenzene [cytosol]

1701. MAR07119
   7,12-dimethylbenz[a]anthracene [extracellular] => 7,12-dimethylbenz[a]anthracene [cytosol]

1702. MAR07121
   4-(n-nitrosomethylamino)-1-(3-pyridyl)-1-butanone [extracellular] => 4-(n-nitrosomethylamino)-1-(3-pyridyl)-1-butanone [cytosol]

1703. MAR07123
   1-nitronaphthalene [extracellular] => 1-nitronaphthalene [cytosol]

1704. MAR07125
   1,1-dichloroethylene [extracellular] => 1,1-dichloroethylene [cytosol]

1705. MAR07127
   1,2-dibromoethane [extracellular] => 1,2-dibromoethane [cytosol]

1706. MAR07223
   heparan sulfate proteoglycan [Golgi apparatus] => heparan sulfate proteoglycan [extracellular]

1707. MAR07224
   heparan sulfate proteoglycan [extracellular] => heparan sulfate proteoglycan [lysosome]

1708. MAR07253
   xylitol [cytosol] <=> xylitol [extracellular]

1709. MAR07372
   keratan sulfate I [Golgi apparatus] => keratan sulfate I [extracellular]

1710. MAR07374
   keratan sulfate I [extracellular] => keratan sulfate I [lysosome]

1711. MAR07453
   keratan sulfate II (core 2-linked) [Golgi apparatus] => keratan sulfate II (core 2-linked) [extracellular]

1712. MAR07454
   keratan sulfate II (core 2-linked) [extracellular] => keratan sulfate II (core 2-linked) [lysosome]

1713. MAR07482
   keratan sulfate II (core 4-linked) [Golgi apparatus] => keratan sulfate II (core 4-linked) [extracellular]

1714. MAR07483
   keratan sulfate II (core 4-linked) [extracellular] => keratan sulfate II (core 4-linked) [lysosome]

1715. MAR07499
   chondroitin sulfate A (GalNAc4S-GlcA) proteoglycan [Golgi apparatus] => chondroitin sulfate A (GalNAc4S-GlcA) proteoglycan [extracellular]
   Genes: SLC29A2

1716. MAR07500
   chondroitin sulfate A (GalNAc4S-GlcA) proteoglycan [extracellular] => chondroitin sulfate A (GalNAc4S-GlcA) proteoglycan [lysosome]

1717. MAR07511
   chondroitin sulfate B - dermatan sulfate (IdoA2S-GalNAc4S) proteoglycan [Golgi apparatus] => chondroitin sulfate B - dermatan sulfate (IdoA2S-GalNAc4S) proteoglycan [extracellular] Closed in the default model.

1718. MAR07512
   chondroitin sulfate B - dermatan sulfate (IdoA2S-GalNAc4S) proteoglycan [extracellular] => chondroitin sulfate B - dermatan sulfate (IdoA2S-GalNAc4S) proteoglycan [lysosome]

1719. MAR07523
   chondroitin sulfate C (GalNAc6S-GlcA) proteoglycan [Golgi apparatus] => chondroitin sulfate C (GalNAc6S-GlcA) proteoglycan [extracellular] Closed in the default model.

1720. MAR07524
   chondroitin sulfate C (GalNAc6S-GlcA) proteoglycan [extracellular] => chondroitin sulfate C (GalNAc6S-GlcA) proteoglycan [lysosome]

1721. MAR07539
   chondroitin sulfate D (GlcNAc6S-GlcA2S) proteoglycan [Golgi apparatus] => chondroitin sulfate D (GlcNAc6S-GlcA2S) proteoglycan [extracellular] Closed in the default model.

1722. MAR07540
   chondroitin sulfate D (GlcNAc6S-GlcA2S) proteoglycan [extracellular] => chondroitin sulfate D (GlcNAc6S-GlcA2S) proteoglycan [lysosome]

1723. MAR07555
   chondroitin sulfate E (GalNAc4,6diS-GlcA) proteoglycan [Golgi apparatus] => chondroitin sulfate E (GalNAc4,6diS-GlcA) proteoglycan [extracellular]

1724. MAR07556
   chondroitin sulfate E (GalNAc4,6diS-GlcA) proteoglycan [extracellular] => chondroitin sulfate E (GalNAc4,6diS-GlcA) proteoglycan [lysosome]

1725. MAR07579
   PA6 [Golgi apparatus] => PA6 [extracellular] Closed in the default model.

1726. MAR07581
   PA6 [extracellular] => PA6 [lysosome]

1727. MAR07583
   n2m2nmasn [Golgi apparatus] <=> n2m2nmasn [extracellular]

1728. MAR07584
   n2m2nmasn [extracellular] => n2m2nmasn [lysosome]

1729. MAR07608
   2-acetyl-1-alkyl-sn-glycero-3-phosphocholine [cytosol] <=> 2-acetyl-1-alkyl-sn-glycero-3-phosphocholine [extracellular]

1730. MAR07609
   1-organyl-2-lyso-sn-glycero-3-phosphocholine [cytosol] => 1-organyl-2-lyso-sn-glycero-3-phosphocholine [extracellular] Closed in the default model.

1731. MAR07634
   3 5-hydroxy-L-tryptophan [cytosol] + 2 ATP [cytosol] + 2 H2O [cytosol] => 3 5-hydroxy-L-tryptophan [extracellular] + 2 ADP [cytosol] + 2 H+ [cytosol] + 2 Pi [cytosol]
   Genes: SLC18A1 or SLC18A2

1732. MAR07635
   3 adrenaline [cytosol] + 2 ATP [cytosol] + 2 H2O [cytosol] => 2 ADP [cytosol] + 3 adrenaline [extracellular] + 2 H+ [cytosol] + 2 Pi [cytosol]
   Genes: SLC18A1 or SLC18A2 Closed in the default model.

1733. MAR09192
   adrenaline [cytosol] <=> adrenaline [extracellular]
   Genes: SLC22A2 or SLC29A4 or SLC22A1

1734. MAR07679
   1-methylnicotinamide [cytosol] + ATP [cytosol] + H2O [cytosol] => 1-methylnicotinamide [extracellular] + ADP [cytosol] + H+ [cytosol] + Pi [cytosol] Closed in the default model.

1735. MAR09618
   1-methylnicotinamide [cytosol] <=> 1-methylnicotinamide [extracellular]
   Genes: SLC22A2 or SLC22A1

1736. MAR07680
   cys-gly [extracellular] + 2 H+ [extracellular] => cys-gly [cytosol] + 2 H+ [cytosol]
   Genes: SLC15A1 or SLC15A2

1737. MAR07690
   PNP [cytosol] => PNP [extracellular] Closed in the default model.

1738. MAR07691
   ATP [cytosol] + cAMP [cytosol] + H2O [cytosol] => ADP [cytosol] + cAMP [extracellular] + H+ [cytosol] + Pi [cytosol]
   Genes: ABCC5 or ABCC11 or ABCC4

1739. MAR07692
   ATP [cytosol] + cGMP [cytosol] + H2O [cytosol] => ADP [cytosol] + cGMP [extracellular] + H+ [cytosol] + Pi [cytosol]
   Genes: ABCC5 or ABCC11 or ABCC4

1740. MAR07735
   heme [cytosol] => heme [extracellular]
   Genes: SLC46A1
   Evidence: PMID 17129779 Closed in the default model.

1741. MAR07774
   NAD+ [cytosol] => NAD+ [extracellular] Closed in the default model.

1742. MAR07781
   ADP [cytosol] => ADP [extracellular] Closed in the default model.

1743. MAR07787
   CTP [cytosol] => CTP [extracellular] Closed in the default model.

1744. MAR07798
   CO [cytosol] <=> CO [extracellular]

1745. MAR07896
   ethanolamine [cytosol] <=> ethanolamine [extracellular]

1746. MAR07898
   ITP [cytosol] <=> ITP [extracellular]

1747. MAR07900
   dITP [cytosol] <=> dITP [extracellular]

1748. MAR07903
   malonate [cytosol] => malonate [extracellular] Closed in the default model.

1749. MAR07904
   Na+ [extracellular] + selenate [extracellular] => Na+ [cytosol] + selenate [cytosol]
   Genes: SLC13A1

1750. MAR07905
   ADP-ribose [cytosol] <=> ADP-ribose [extracellular]
   Genes: CD38

1751. MAR07906
   dihydroneopterin [cytosol] => dihydroneopterin [extracellular] Closed in the default model.

1752. MAR07961
   6beta-hydroxytestosterone [cytosol] => 6beta-hydroxytestosterone [extracellular] Closed in the default model.

1753. MAR07964
   ATP [cytosol] + estrone-glucuronide [cytosol] + H2O [cytosol] => ADP [cytosol] + estrone-glucuronide [extracellular] + H+ [cytosol] + Pi [cytosol]
   Genes: ABCC3

1754. MAR07967
   androsterone-glucuronide [cytosol] + ATP [cytosol] + H2O [cytosol] => ADP [cytosol] + androsterone-glucuronide [extracellular] + H+ [cytosol] + Pi [cytosol]
   Genes: ABCC1

1755. MAR07975
   5alpha-dihydrotestosterone-sulfate [cytosol] => 5alpha-dihydrotestosterone-sulfate [extracellular] Closed in the default model.

1756. MAR07979
   testosterone sulfate [cytosol] => testosterone sulfate [extracellular] Closed in the default model.

1757. MAR07982
   ATP [cytosol] + etiocholan-3alpha-ol-17-one 3-glucuronide [cytosol] + H2O [cytosol] => ADP [cytosol] + etiocholan-3alpha-ol-17-one 3-glucuronide [extracellular] + H+ [cytosol] + Pi [cytosol]
   Genes: ABCC1

1758. MAR07986
   16-glucuronide-estriol [cytosol] + ATP [cytosol] + H2O [cytosol] => 16-glucuronide-estriol [extracellular] + ADP [cytosol] + H+ [cytosol] + Pi [cytosol]
   Genes: ABCC1

1759. MAR07990
   5alpha-dihydrotestosterone-glucuronide [cytosol] + ATP [cytosol] + H2O [cytosol] => 5alpha-dihydrotestosterone-glucuronide [extracellular] + ADP [cytosol] + H+ [cytosol] + Pi [cytosol]
   Genes: ABCC1

1760. MAR07994
   vitamin D2 [cytosol] <=> vitamin D2 [extracellular]

1761. MAR07997
   25-hydroxyvitamin D2 [cytosol] <=> 25-hydroxyvitamin D2 [extracellular]

1762. MAR08010
   calcidiol [cytosol] <=> calcidiol [extracellular]

1763. MAR08023
   [protein]-L-lysine [cytosol] => [protein]-L-lysine [extracellular] Closed in the default model.

1764. Peptide (Lysine) Nuclear Transport via Diffusion, EC 3.1.4.17
   [protein]-L-lysine [extracellular] => [protein]-L-lysine [nucleus] Closed in the default model.

1765. MAR08024
   [protein]-L-lysine [cytosol] <=> [protein]-L-lysine [nucleus]

1766. MAR08031
   debrisoquin [cytosol] <=> debrisoquin [extracellular]
   Genes: SLC22A2

1767. MAR08033
   4-hydroxy-debrisoquine [cytosol] <=> 4-hydroxy-debrisoquine [extracellular]

1768. MAR08035
   4-nitrocatechol [cytosol] => 4-nitrocatechol [extracellular] Closed in the default model.

1769. MAR08039
   coumarin [cytosol] => coumarin [extracellular] Closed in the default model.

1770. MAR08041
   umbelliferone [cytosol] => umbelliferone [extracellular] Closed in the default model.

1771. MAR08042
   antipyrine [cytosol] <=> antipyrine [extracellular]

1772. MAR08044
   edaravone [cytosol] <=> edaravone [extracellular]

1773. MAR08045
   omeprazole [cytosol] <=> omeprazole [extracellular]

1774. MAR08047
   5-hydroxy-omeprazole [cytosol] <=> 5-hydroxy-omeprazole [extracellular]

1775. MAR08048
   paclitaxel [cytosol] => paclitaxel [extracellular] Closed in the default model.

1776. MAR08050
   6-hydroxypaclitaxel [cytosol] => 6-hydroxypaclitaxel [extracellular] Closed in the default model.

1777. MAR08051
   tolbutamide [cytosol] => tolbutamide [extracellular] Closed in the default model.

1778. MAR08053
   4-hydroxy-tolbutamide [cytosol] => 4-hydroxy-tolbutamide [extracellular] Closed in the default model.

1779. MAR08054
   nifedipine [cytosol] => nifedipine [extracellular] Closed in the default model.

1780. MAR08056
   hydroxy-nifedipine [cytosol] => hydroxy-nifedipine [extracellular] Closed in the default model.

1781. MAR08057
   ebastine [cytosol] <=> ebastine [extracellular]

1782. MAR08061
   hydroxylated-ebastine [cytosol] <=> hydroxylated-ebastine [extracellular]

1783. MAR08073
   deoxyribose [cytosol] => deoxyribose [extracellular] Closed in the default model.

1784. MAR08079
   2-methylcitrate [cytosol] <=> 2-methylcitrate [extracellular]

1785. MAR08080
   3,4-dihydroxyphenylethyleneglycol [cytosol] <=> 3,4-dihydroxyphenylethyleneglycol [extracellular]

1786. MAR08095
   norepinephrine sulfate [cytosol] => norepinephrine sulfate [extracellular]

1787. MAR08101
   4-nitrophenyl-sulfate [cytosol] => 4-nitrophenyl-sulfate [extracellular] Closed in the default model.

1788. MAR08103
   4-pyridoxate [cytosol] + ATP [cytosol] + H2O [cytosol] => 4-pyridoxate [extracellular] + ADP [cytosol] + H+ [cytosol] + Pi [cytosol]

1789. MAR08104
   5-alpha-dihydrotestosterone [cytosol] <=> 5-alpha-dihydrotestosterone [extracellular]

1790. MAR08154
   gal-glcnac-gal-globoside [cytosol] <=> gal-glcnac-gal-globoside [extracellular]

1791. MAR08158
   sialyl(1,3)-sialyl(2,6)-galactosylgloboside [cytosol] => sialyl(1,3)-sialyl(2,6)-galactosylgloboside [extracellular] Closed in the default model.

1792. MAR08161
   sialyl(2,3)-sialyl(2,6)-galactosylgloboside [cytosol] => sialyl(2,3)-sialyl(2,6)-galactosylgloboside [extracellular] Closed in the default model.

1793. MAR08164
   disialylgalactosylgloboside [cytosol] <=> disialylgalactosylgloboside [extracellular]

1794. MAR08214
   digalactosylceramidesulfate [cytosol] => digalactosylceramidesulfate [extracellular] Closed in the default model.

1795. MAR08223
   fucosyl-galactosylgloboside [cytosol] => fucosyl-galactosylgloboside [extracellular] Closed in the default model.

1796. MAR08225
   acetyl-CoA [cytosol] => acetyl-CoA [Golgi apparatus]
   Genes: SLC33A1 Closed in the default model.

1797. MAR08229
   9-O-acetylated-GD3 [cytosol] => 9-O-acetylated-GD3 [extracellular] Closed in the default model.

1798. MAR08231
   9-O-acetylated-GT3 [cytosol] => 9-O-acetylated-GT3 [extracellular] Closed in the default model.

1799. MAR08240
   sphinganine-1-phosphate [cytosol] <=> sphinganine-1-phosphate [extracellular]

1800. MAR08247
   sphingosylphosphorylcholine [cytosol] => sphingosylphosphorylcholine [extracellular] Closed in the default model.

1801. MAR08253
   galgalgalthcrm heparan sulfate [cytosol] <=> galgalgalthcrm heparan sulfate [extracellular]

1802. MAR08266
   fucacgalfucgalacglcgalgluside heparan sulfate [cytosol] <=> fucacgalfucgalacglcgalgluside heparan sulfate [extracellular]

1803. MAR08270
   fucgalfucgalacglcgalgluside heparan sulfate [cytosol] <=> fucgalfucgalacglcgalgluside heparan sulfate [extracellular]

1804. MAR08273
   glycolipid [cytosol] <=> glycolipid [extracellular]

1805. MAR08283
   galfuc12gal14acglcgalgluside heparan sulfate [cytosol] => galfuc12gal14acglcgalgluside heparan sulfate [extracellular] Closed in the default model.

1806. MAR08290
   type III A glycolipid [cytosol] <=> type III A glycolipid [extracellular]

1807. MAR08297
   type IIIAb [cytosol] <=> type IIIAb [extracellular]

1808. MAR08300
   galfucgalacglcgal14acglcgalgluside heparan sulfate [cytosol] => galfucgalacglcgal14acglcgalgluside heparan sulfate [extracellular] Closed in the default model.

1809. MAR08304
   galgalfucfucgalacglcgalacglcgal14acglcgalgluside heparan sulfate [cytosol] <=> galgalfucfucgalacglcgalacglcgal14acglcgalgluside heparan sulfate [extracellular]

1810. MAR08311
   fucfucfucgalacglc13galacglcgal14acglcgalgluside heparan sulfate [cytosol] <=> fucfucfucgalacglc13galacglcgal14acglcgalgluside heparan sulfate [extracellular]

1811. MAR08313
   fucfuc132galacglcgal14acglcgalgluside heparan sulfate [cytosol] => fucfuc132galacglcgal14acglcgalgluside heparan sulfate [extracellular] Closed in the default model.

1812. MAR08315
   fucfucfucgalacglcgal14acglcgalgluside heparan sulfate [cytosol] => fucfucfucgalacglcgal14acglcgalgluside heparan sulfate [extracellular] Closed in the default model.

1813. MAR08321
   IV3Neu5Ac,III4Fuc-Lc4Cer [cytosol] <=> IV3Neu5Ac,III4Fuc-Lc4Cer [extracellular]

1814. MAR08324
   lacto-N-fucopentaosyl-III-ceramide [cytosol] => lacto-N-fucopentaosyl-III-ceramide [extracellular] Closed in the default model.

1815. MAR08329
   3,8-LD1 [cytosol] <=> 3,8-LD1 [extracellular]

1816. MAR08336
   III3Fuc-nLc6Cer [cytosol] <=> III3Fuc-nLc6Cer [extracellular]

1817. MAR08339
   VI3NeuAc-nLc6Cer [cytosol] => VI3NeuAc-nLc6Cer [extracellular] Closed in the default model.

1818. MAR08340
   L-arabinose [cytosol] <=> L-arabinose [extracellular]

1819. MAR08343
   L-arabitol [cytosol] => L-arabitol [extracellular]

1820. MAR08374
   chitin-component [cytosol] => chitin-component [extracellular] Closed in the default model.

1821. MAR08408
   H2O2 [cytosol] => H2O2 [extracellular] Closed in the default model.

1822. MAR08420
   2,6-dimethylheptanoyl-carnitine [cytosol] => 2,6-dimethylheptanoyl-carnitine [extracellular] Closed in the default model.

1823. MAR08520
   1-alkyl-2-lysoglycerol-3-phosphocholine [cytosol] => 1-alkyl-2-lysoglycerol-3-phosphocholine [extracellular] Closed in the default model.

1824. MAR08536
   tyramine-O-sulfate [cytosol] => tyramine-O-sulfate [extracellular] Closed in the default model.

1825. MAR08567
   maltodecaose [cytosol] <=> maltodecaose [extracellular]

1826. MAR08586
   maltose [cytosol] <=> maltose [extracellular]
   Genes: SLC2A3

1827. MAR08593
   androsterone [cytosol] <=> androsterone [extracellular]

1828. MAR08595
   limonene [cytosol] <=> limonene [extracellular]

1829. MAR08597
   (-)-trans-carveol [cytosol] <=> (-)-trans-carveol [extracellular]

1830. MAR08599
   perillyl alcohol [cytosol] => perillyl alcohol [extracellular] Closed in the default model.

1831. MAR08600
   (+)-alpha-pinene [cytosol] => (+)-alpha-pinene [extracellular] Closed in the default model.

1832. MAR08602
   alpha-pinene-oxide [cytosol] => alpha-pinene-oxide [extracellular] Closed in the default model.

1833. MAR08612
   aquacob(III)alamin [extracellular] => aquacob(III)alamin [cytosol]

1834. MAR08636
   cytosine [cytosol] <=> cytosine [extracellular]
   Genes: SLC29A2

1835. MAR08678
   cortisol [cytosol] <=> cortisol [extracellular]

1836. MAR08679
   corticosterone [cytosol] <=> corticosterone [extracellular]

1837. MAR08686
   3-mercaptolactate-cysteine-disulfide [cytosol] => 3-mercaptolactate-cysteine-disulfide [extracellular] Closed in the default model.

1838. MAR08696
   beta-carotene [cytosol] <=> beta-carotene [extracellular]

1839. MAR08723
   dopamine-3-O-sulfate [cytosol] => dopamine-3-O-sulfate [extracellular]

1840. MAR08732
   3 Na+ [extracellular] + selenate [extracellular] => 3 Na+ [cytosol] + selenate [cytosol]
   Genes: SLC13A1 Closed in the default model.

1841. MAR08760
   D-tagatose [extracellular] => D-tagatose [cytosol]

1842. MAR08797
   phenylacetylglutamine [cytosol] <=> phenylacetylglutamine [extracellular]

1843. MAR08846
   dehydroascorbic acid [cytosol] => dehydroascorbic acid [extracellular]
   Genes: SLC2A3 or SLC2A1 or SLC2A4 Closed in the default model.

1844. MAR08849
   3,5,3-triiodothyronine-4-sulfate [cytosol] => 3,5,3-triiodothyronine-4-sulfate [extracellular] Closed in the default model.

1845. MAR08850
   ATP [cytosol] + H2O [cytosol] + testosterone glucuronide [cytosol] => ADP [cytosol] + H+ [cytosol] + Pi [cytosol] + testosterone glucuronide [extracellular]
   Genes: ABCC1

1846. MAR08852
   testosterone [cytosol] <=> testosterone [extracellular]

1847. MAR08853
   3 Na+ [extracellular] + thiosulfate [extracellular] => 3 Na+ [cytosol] + thiosulfate [cytosol]
   Genes: SLC13A1 Closed in the default model.

1848. MAR08854
   thromboxane A2 [cytosol] <=> thromboxane A2 [extracellular]

1849. MAR08861
   H2O [cytosol] + urea [cytosol] => H2O [extracellular] + urea [extracellular]
   Genes: SLC14A2 or SLC14A1 Closed in the default model.

1850. MAR08863
   12-hydroxydodecanoic acid [cytosol] => 12-hydroxydodecanoic acid [extracellular] Closed in the default model.

1851. MAR08864
   14-hydroxytetradecanoic acid [cytosol] => 14-hydroxytetradecanoic acid [extracellular] Closed in the default model.

1852. MAR08865
   16-hydroxyhexadecanoic acid [cytosol] => 16-hydroxyhexadecanoic acid [extracellular] Closed in the default model.

1853. MAR08866
   19-hydroxytestosterone [cytosol] <=> 19-hydroxytestosterone [extracellular]

1854. MAR08869
   aflatoxin B1-exo-8,9-epoxide [cytosol] <=> aflatoxin B1-exo-8,9-epoxide [extracellular]

1855. MAR08870
   estradiol-17beta [cytosol] <=> estradiol-17beta [extracellular]

1856. MAR08873
   IV3NeuAc,III3Fuc-nLc4Cer [cytosol] <=> IV3NeuAc,III3Fuc-nLc4Cer [extracellular]

1857. MAR08878
   globoside [cytosol] <=> globoside [extracellular]

1858. MAR08881
   GD1beta [cytosol] <=> GD1beta [extracellular]

1859. MAR08883
   GD1c [cytosol] <=> GD1c [extracellular]

1860. MAR08889
   betaine [extracellular] + 2 Na+ [extracellular] => betaine [cytosol] + 2 Na+ [cytosol]
   Genes: SLC6A12 Closed in the default model.

1861. MAR08892, EC 3.6.3.10
   ATP [cytosol] + H2O [cytosol] + K+ [extracellular] => ADP [cytosol] + H+ [cytosol] + K+ [cytosol] + Pi [cytosol]
   Genes: (ATP4A and ATP4B) or (ATP12A and ATP4B) Closed in the default model.

1862. MAR08893
   glycerate [cytosol] => glycerate [extracellular]

1863. MAR08896
   GP1calpha [cytosol] <=> GP1calpha [extracellular]

1864. MAR08898
   GP1c [cytosol] => GP1c [extracellular] Closed in the default model.

1865. MAR08899
   GQ1balpha [cytosol] <=> GQ1balpha [extracellular]

1866. MAR08901
   GQ1b [cytosol] <=> GQ1b [extracellular]

1867. MAR08903
   GT1a [cytosol] <=> GT1a [extracellular]

1868. MAR08905
   4-hydroxy-17beta-estradiol [cytosol] <=> 4-hydroxy-17beta-estradiol [extracellular]

1869. MAR08907
   4-hydroxyphenylacetate [cytosol] <=> 4-hydroxyphenylacetate [extracellular]

1870. MAR08913
   lactose [Golgi apparatus] => lactose [cytosol] Closed in the default model.

1871. MAR08763
   lactose [cytosol] => lactose [lysosome] Closed in the default model.

1872. MAR08925
   Na+ [extracellular] + NH3 [cytosol] => Na+ [cytosol] + NH3 [extracellular]
   Genes: SLC9A3 or SLC9A1 or SLC9A2 Closed in the default model.

1873. MAR08927
   (1R,2S)-naphthalene 1,2-oxide [cytosol] <=> (1R,2S)-naphthalene 1,2-oxide [extracellular]

1874. MAR08931
   progesterone [cytosol] <=> progesterone [extracellular]

1875. MAR09173
   XTP [cytosol] <=> XTP [extracellular]

1876. MAR09175
   itaconate [cytosol] => itaconate [extracellular] Closed in the default model.

1877. MAR09176
   estriol [cytosol] <=> estriol [extracellular]

1878. MAR09182
   D-arginine [cytosol] <=> D-arginine [extracellular]

1879. MAR09183
   ADP-glucose [cytosol] <=> ADP-glucose [extracellular]

1880. MAR09184
   ADP-mannose [cytosol] <=> ADP-mannose [extracellular]

1881. MAR09185
   D-ribulose [cytosol] <=> D-ribulose [extracellular]

1882. MAR09187
   glucose-1,6-bisphosphate [cytosol] <=> glucose-1,6-bisphosphate [extracellular]

1883. MAR09188
   hyodeoxycholate [cytosol] => hyodeoxycholate [extracellular] Closed in the default model.

1884. MAR09189
   glycodeoxycholate [cytosol] => glycodeoxycholate [extracellular] Closed in the default model.

1885. MAR09193
   agmatine [cytosol] => agmatine [extracellular]
   Genes: SLC22A2 Closed in the default model.

1886. MAR09608
   lipoic acid [extracellular] + 2 Na+ [extracellular] => lipoic acid [cytosol] + 2 Na+ [cytosol]
   Genes: SLC5A6

1887. MAR09610
   Na+ [extracellular] + succinate [extracellular] => Na+ [cytosol] + succinate [cytosol]
   Genes: SLC13A2 Closed in the default model.

1888. MAR09636
   L-iduronic acid [cytosol] => L-iduronic acid [extracellular]

1889. MAR09638
   4-aminobutanal [cytosol] <=> 4-aminobutanal [extracellular]

1890. MAR09639
   alloxan [cytosol] => alloxan [extracellular] Closed in the default model.

1891. MAR09641
   sphingosine [cytosol] <=> sphingosine [extracellular]

1892. MAR09642
   ADP-ribose-2-phosphate [cytosol] <=> ADP-ribose-2-phosphate [extracellular]

Subsystem: Transport reactions